# Carbon fixation in photosynthetic organisms - Lactococcus lactis subsp. cremoris MG1363
KEGG pathway llm00710
Organism: Lactococcus lactis subsp. cremoris MG1363 (Prokaryotes > Bacteria > Bacilli > Lactococcus)
The steps and any description are KEGG's general ones. This genome's genes are matched to them by orthology.
Class: Metabolism > Energy metabolism

Reductive pentose phosphate cycle (Calvin cycle) (module M00165, partly present):
Step 1: CO2 + D-Ribulose 1,5-bisphosphate => 3-Phospho-D-glycerate. Reaction R00024. No gene is listed for this step.
Step 2: 3-Phospho-D-glycerate => 3-Phospho-D-glyceroyl phosphate. ATP + 3-Phospho-D-glycerate <=> ADP + 3-Phospho-D-glyceroyl phosphate (R01512, EC 2.7.2.3). Catalysed by phosphoglycerate kinase: pgk (llmg_0253).
Step 3: 3-Phospho-D-glyceroyl phosphate => D-Glyceraldehyde 3-phosphate. D-Glyceraldehyde 3-phosphate + Orthophosphate + NAD+ <=> 3-Phospho-D-glyceroyl phosphate + NADH + H+ (R01061, EC 1.2.1.12). Catalysed by glyceraldehyde 3-phosphate dehydrogenase (phosphorylating): gapA (llmg_0530), gapB (llmg_2539).
Step 4: D-Glyceraldehyde 3-phosphate <=> Glycerone phosphate (R01015, EC 5.3.1.1). Catalysed by triosephosphate isomerase (TIM): tpiA (llmg_1424).
Step 5: D-Glyceraldehyde 3-phosphate + Glycerone phosphate => D-Fructose 1,6-bisphosphate. D-Fructose 1,6-bisphosphate <=> Glycerone phosphate + D-Glyceraldehyde 3-phosphate (R01068, EC 4.1.2.13). Catalysed by fructose-bisphosphate aldolase, class II: fbaA (llmg_2167).
Step 6: D-Fructose 1,6-bisphosphate => D-Fructose 6-phosphate. D-Fructose 1,6-bisphosphate + H2O <=> D-Fructose 6-phosphate + Orthophosphate (R00762, EC 3.1.3.11). Catalysed by fructose-1,6-bisphosphatase III: fbp (llmg_0264).
Step 7: D-Fructose 6-phosphate + D-Glyceraldehyde 3-phosphate <=> D-Erythrose 4-phosphate + D-Xylulose 5-phosphate (R01067, EC 2.2.1.1). Catalysed by transketolase: tkt (llmg_0868).
Step 8: D-Erythrose 4-phosphate + Glycerone phosphate => Sedoheptulose 1,7-bisphosphate. Sedoheptulose 1,7-bisphosphate <=> Glycerone phosphate + D-Erythrose 4-phosphate (R01829, EC 4.1.2.13). Catalysed by fructose-bisphosphate aldolase, class II: fbaA.
Step 9: From the product of step 7: D-Erythrose 4-phosphate + D-Fructose 6-phosphate => Sedoheptulose 7-phosphate + D-Glyceraldehyde 3-phosphate. Reaction R08575. No gene is listed for this step.
Step 10: From the product of step 8: Sedoheptulose 1,7-bisphosphate => Sedoheptulose 7-phosphate. Reaction R01845. No gene is listed for this step.
Step 11: Sedoheptulose 7-phosphate + D-Glyceraldehyde 3-phosphate <=> D-Ribose 5-phosphate + D-Xylulose 5-phosphate (R01641, EC 2.2.1.1). Catalysed by transketolase: tkt.
Step 12: D-Ribose 5-phosphate <=> D-Ribulose 5-phosphate (R01056, EC 5.3.1.6). Catalysed by ribose 5-phosphate isomerase A: rpiA (llmg_2511); ribose 5-phosphate isomerase B: rpiB (llmg_0958).
Step 13: From the product of step 11: D-Xylulose 5-phosphate => D-Ribulose 5-phosphate. D-Ribulose 5-phosphate <=> D-Xylulose 5-phosphate (R01529, EC 5.1.3.1). Catalysed by ribulose-phosphate 3-epimerase: rpe2 (llmg_0957), rpe (llmg_2190).
Step 14: D-Ribulose 5-phosphate => D-Ribulose 1,5-bisphosphate. Reaction R01523. No gene is listed for this step.
